Pentose phosphate pathway in Oscillatoria nigro viridis PCC 7112
Subsystem of EMBL GEMs Oscillatoria nigro viridis PCC 7112, a genome-scale metabolic model of Oscillatoria nigro viridis PCC 7112. It holds 12 reactions and 12 genes.
The model file names no subsystems; reactions are grouped by the subsystem or pathway that their identifiers have in BiGG, VMH, KEGG or MetaCyc, so a group may be only a fragment of its pathway.

reaction | equation | compartment | EC | gene rule | PMID
Beta-D-Glucose-6-phosphate NADP+ 1-oxoreductase | NADP+ + Beta D glucose 6 phosphate → 6-phospho-D-glucono-1,5-lactone + H+ + NADPH | cytosol | 1.1.1.49 | WP_015176508.1 | -
Glucose 6-phosphate dehydrogenase | D-Glucose 6-phosphate + NADP+ ⇌ 6-phospho-D-glucono-1,5-lactone + H+ + NADPH | cytosol | 1.1.1.49 | WP_015176508.1 | -
6-phosphogluconolactonase | 6-phospho-D-glucono-1,5-lactone + H2O → 6-Phospho-D-gluconate + H+ | cytosol | 3.1.1.31 | WP_015174036.1 | -
Phosphogluconate dehydrogenase | 6-Phospho-D-gluconate + NADP+ → CO2 + NADPH + D-Ribulose 5-phosphate | cytosol | 1.1.1.44 | WP_015176291.1 | -
Ribulose 5-phosphate 3-epimerase | D-Ribulose 5-phosphate ⇌ D-Xylulose 5-phosphate | cytosol | 5.1.3.1 | WP_015179568.1 | -
Transketolase | Alpha-D-Ribose 5-phosphate + D-Xylulose 5-phosphate ⇌ Glyceraldehyde 3-phosphate + Sedoheptulose 7-phosphate | cytosol | 2.2.1.1 | WP_015179617.1 | -
Transaldolase | Glyceraldehyde 3-phosphate + Sedoheptulose 7-phosphate ⇌ D-Erythrose 4-phosphate + D-Fructose 6-phosphate | cytosol | 2.2.1.2 | WP_015176506.1 or WP_015179342.1 | -
Sedoheptulose 1,7-bisphosphate D-glyceraldehyde-3-phosphate-lyase | Sedoheptulose 1,7-bisphosphate ⇌ Dihydroxyacetone phosphate + D-Erythrose 4-phosphate | cytosol | 4.1.2.13 | WP_015177149.1 | -
Transketolase | D-Erythrose 4-phosphate + D-Xylulose 5-phosphate ⇌ D-Fructose 6-phosphate + Glyceraldehyde 3-phosphate | cytosol | 2.2.1.1 | WP_015179617.1 | -
Phosphofructokinase (s7p) | ATP + Sedoheptulose 7-phosphate → ADP + H+ + Sedoheptulose 1,7-bisphosphate | cytosol | 2.7.1.11 | WP_015178773.1 | -
Sedoheptulose-bisphosphatase | H2O + Sedoheptulose 1,7-bisphosphate → Phosphate + Sedoheptulose 7-phosphate | cytosol | 3.1.3.37 | WP_015176505.1 or WP_015177779.1 | -
Ribose-5-phosphate isomerase | Alpha-D-Ribose 5-phosphate ⇌ D-Ribulose 5-phosphate | cytosol | 5.3.1.6 | WP_015174559.1 | -